One subsystem of FNEB7-bin-1 (celawson87/reverseEcology), a genome-scale metabolic model of an organism or community that the file does not name: 3 reactions and 2 genes.
The model file names no subsystems; reactions are grouped by the subsystem or pathway that their identifiers have in BiGG, VMH, KEGG or MetaCyc, so a group may be only a fragment of its pathway.

1. 4 ethylamino 2 hydroxy 6 isopropylamino 1 3 5 triazine ethylaminohydrolase, EC 3.5.99.3
   H2O + 2-Chloro-4-hydroxy-6-amino-1,3,5-triazine <=> H+ + Cl- + Ammelide  (cytosol)
   Genes: FNEB7-bin-1_CDS_1985

2. 4 Ethylamino 2 hydroxy 6 isopropylamino 1 3 5 triazine ethylaminohydrolase, EC 3.5.4.43, 3.5.99.3
   H2O + H+ + Hydroxyatrazine <=> Ethylamine + N-Isopropylammelide  (cytosol)
   Genes: FNEB7-bin-1_CDS_1985

3. biuret amidohydrolase, EC 3.5.1.84
   H2O + Biuret <=> NH3 + Allophanate  (cytosol)
   Genes: FNEB7-bin-1_CDS_1925

Genes: FNEB7-bin-1_CDS_1985, FNEB7-bin-1_CDS_1925

Subsystem: Atrazine degradation